SRR9274708.asm1 (Gibbons-Lab/2021_microbiome_course_data): Pentose phosphate pathway
Organism: an organism or community that the file does not name
14 reactions and 12 genes.
The model file names no subsystems; reactions are grouped by the subsystem or pathway that their identifiers have in BiGG, VMH, KEGG or MetaCyc, so a group may be only a fragment of its pathway.

reaction | equation | compartment | EC | gene rule | PMID
Sedoheptulose 1,7-bisphosphate D-glyceraldehyde-3-phosphate-lyase | Sedoheptulose 1,7-bisphosphate ⇌ Dihydroxyacetone phosphate + D-Erythrose 4-phosphate | cytosol | 4.1.2.13 | k141_5_71 | -
Transaldolase | Glyceraldehyde 3-phosphate + Sedoheptulose 7-phosphate ⇌ D-Erythrose 4-phosphate + D-Fructose 6-phosphate | cytosol | 2.2.1.2 | k141_17_80 | -
Transketolase | D-Erythrose 4-phosphate + D-Xylulose 5-phosphate ⇌ D-Fructose 6-phosphate + Glyceraldehyde 3-phosphate | cytosol | 2.2.1.1 | k141_17_81 | -
Transketolase | Alpha-D-Ribose 5-phosphate + D-Xylulose 5-phosphate ⇌ Glyceraldehyde 3-phosphate + Sedoheptulose 7-phosphate | cytosol | 2.2.1.1 | k141_17_81 | -
Glucose 6-phosphate dehydrogenase | D-Glucose 6-phosphate + NADP+ ⇌ 6-phospho-D-glucono-1,5-lactone + H+ + NADPH | cytosol | 1.1.1.363, 1.1.1.49 | k141_38_16 | -
6-phosphogluconolactonase | 6-phospho-D-glucono-1,5-lactone + H2O → 6-Phospho-D-gluconate + H+ | cytosol | 3.1.1.31 | k141_38_16 or k141_38_18 or k141_4_55 | -
6-phosphogluconate dehydratase | 6-Phospho-D-gluconate → 2-Dehydro-3-deoxy-D-gluconate 6-phosphate + H2O | cytosol | 4.2.1.12 | k141_9_7 | -
2-dehydro-3-deoxy-phosphogluconate aldolase | 2-Dehydro-3-deoxy-D-gluconate 6-phosphate → Glyceraldehyde 3-phosphate + Pyruvate | cytosol | 4.1.2.14, 4.1.2.55 | - | -
Phosphogluconate dehydrogenase | 6-Phospho-D-gluconate + NADP+ → CO2 + NADPH + D-Ribulose 5-phosphate | cytosol | 1.1.1.351, 1.1.1.44 | k141_38_19 | -
Ribulose 5-phosphate 3-epimerase | D-Ribulose 5-phosphate ⇌ D-Xylulose 5-phosphate | cytosol | 5.1.3.1 | k141_17_119 | -
Phosphoketolase (xylulose-5-phosphate utilizing) | Phosphate + D-Xylulose 5-phosphate → Acetyl phosphate + Glyceraldehyde 3-phosphate + H2O | cytosol | - | k141_64_3 | -
Ribose-5-phosphate isomerase | Alpha-D-Ribose 5-phosphate ⇌ D-Ribulose 5-phosphate | cytosol | 5.3.1.6 | k141_52_24 | -
Glucose 6 phosphate isomerase | D-Glucose 6-phosphate ⇌ Beta D glucose 6 phosphate | cytosol | 5.1.3.15, 5.3.1.9 | k141_19_30 | -
Beta-D-Glucose-6-phosphate NADP+ 1-oxoreductase | Beta D glucose 6 phosphate + NADP+ → 6-phospho-D-glucono-1,5-lactone + H+ + NADPH | cytosol | 1.1.1.363, 1.1.1.49 | k141_38_16 | -

Genes: k141_9_7, k141_5_71, k141_38_16, k141_19_30, k141_38_19, k141_38_18, k141_4_55, k141_64_3, k141_17_119, k141_52_24, k141_17_80, k141_17_81